One subsystem of output_orthofinder_from_sf301 (PaulineGHG/aucomana), a genome-scale metabolic model of an organism or community that the file does not name: 3 reactions and 4 genes.

1. probable adenine deaminase (synthesis xanthine)
   H+ + adenine + H2O → ammonium + hypoxanthine  (cytosol)
   Genes: ECIAI1_3841

2. hypoxanthine phosphoribosyltransferase
   hypoxanthine + 5-phospho-α-D-ribose 1-diphosphate → IMP + diphosphate  (cytosol)
   Genes: (ECIAI1_0277) or (ECIAI1_0123)

3. adenine phosphoribosyltransferase
   adenine + 5-phospho-α-D-ribose 1-diphosphate → AMP + diphosphate  (cytosol)
   Genes: ECIAI1_0472

Subsystem: adenine salvage